Pathway: Peroxisome - Alteromonas sp. RW2A1
KEGG pathway altr04146
Organism: Alteromonas sp. RW2A1 (Prokaryotes > Bacteria > other Gammaproteobacteria > Alteromonas)
Derived from the reference map by orthology, which does not show that the pathway is active here.
Class: Cellular Processes > Transport and catabolism

Genes
  BM528_04390: long-chain fatty acid--CoA ligase [K01897; EC 6.2.1.3]
  BM528_10930: AMP-dependent synthetase [K01897; EC 6.2.1.3]
  BM528_12055: long-chain-fatty-acid--CoA ligase [K01897; EC 6.2.1.3]
  BM528_16800: NADH pyrophosphatase [K03426; EC 3.6.1.22]
  BM528_04655: alanine--glyoxylate aminotransferase [K00830; EC 2.6.1.44, 2.6.1.45, 2.6.1.51]
  BM528_06235: isocitrate dehydrogenase (NADP(+)) [K00031; EC 1.1.1.42]
  BM528_06460: hydroxymethylglutaryl-CoA lyase [K01640; EC 4.1.3.4]
  BM528_08670: superoxide dismutase [K04564; EC 1.15.1.1]
